Path2Models BMID000000140236: Penicillin and cephalosporin biosynthesis
Organism: Azospira oryzae (strain ATCC BAA-33 / DSM 13638 / PS)
1 reaction and 2 genes.
The model assigns no subsystems; reactions are grouped by the KEGG pathway of their KEGG reaction, so a group may be only a fragment of its pathway. Arrows are two-way because the pipeline did not curate directions.

1. Penicillin hydrolase, EC 3.5.2.6
   H2O + penicillin <-> penicilloic acid  (intracellular)
   Genes: Dsui_0987 or Dsui_1823